2-Oxocarboxylic acid metabolism - Haloplanus rubicundus CBA1113
KEGG pathway haj01210
Organism: Haloplanus rubicundus CBA1113 (Prokaryotes > Archaea > Methanobacteriota > Haloplanus)
The steps and any description are KEGG's general ones. This genome's genes are matched to them by orthology.
Class: Pathway map

2-Oxocarboxylic acids, also called 2-oxo acids and alpha-keto acids, are the most elementary set of metabolites that includes pyruvate (2-oxopropanoate), 2-oxobutanoate, oxaloacetate (2-oxosuccinate) and 2-oxoglutarate. This diagram illustrates the architecture of chain extension and modification reaction modules for 2-oxocarboxylic acids. The chain extension module RM001 is a tricarboxylic pathway where acetyl-CoA derived carbon is used to extend the chain length by one. The chain modification modules RM002 (including RM032) and RM033, together with a reductive amination step (RC00006 or RC00036), generate basic and branched-chain amino acids, respectively. The modification module RM030 is used in the biosynthesis of glucosinolates, a class of plant secondary metabolites, for conversion to oxime followed by addition of thio-glucose moiety. Furthermore, the chain extension from 2-oxoadipate to 2-oxosuberate is followed by coenzyme B biosynthesis in methonogenic archaea.

[Valine/isoleucine biosynthesis, pyruvate => valine / 2-oxobutanoate => isoleucine (module M00019, complete in this genome)]
1) Pyruvate => (S)-2-Acetolactate. (S)-2-Acetolactate + CO2 <=> 2 Pyruvate (R00226, EC 2.2.1.6). Catalysed by acetolactate synthase I/II/III large subunit: DU500_01500, DU500_05310, ilvB (DU500_06035), ilvB (DU500_13665); acetolactate synthase I/III small subunit: DU500_13660.
2) (S)-2-Acetolactate <=> 3-Hydroxy-3-methyl-2-oxobutanoic acid (R05071, EC 1.1.1.86). Catalysed by ketol-acid reductoisomerase: DU500_13655.
3) 3-Hydroxy-3-methyl-2-oxobutanoic acid => (R)-2,3-Dihydroxy-3-methylbutanoate. (R)-2,3-Dihydroxy-3-methylbutanoate + NADP+ <=> 3-Hydroxy-3-methyl-2-oxobutanoic acid + NADPH + H+ (R04440, EC 1.1.1.86). Catalysed by ketol-acid reductoisomerase: DU500_13655.
- Alternative to steps 2-3: (S)-2-Acetolactate => (R)-2,3-Dihydroxy-3-methylbutanoate. (R)-2,3-Dihydroxy-3-methylbutanoate + NADP+ <=> (S)-2-Acetolactate + NADPH + H+ (R04439, EC 1.1.1.86). Catalysed by ketol-acid reductoisomerase: DU500_13655.
4) (R)-2,3-Dihydroxy-3-methylbutanoate => 3-Methyl-2-oxobutanoic acid. (R)-2,3-Dihydroxy-3-methylbutanoate <=> 3-Methyl-2-oxobutanoic acid + H2O (R04441, EC 4.2.1.9). Catalysed by dihydroxy-acid dehydratase: ilvD (DU500_16850).
5) 3-Methyl-2-oxobutanoic acid <=> L-Valine. L-Valine + 2-Oxoglutarate <=> 3-Methyl-2-oxobutanoic acid + L-Glutamate (R01214, EC 2.6.1.42). Catalysed by branched-chain amino acid aminotransferase: DU500_05355, DU500_09680, DU500_16970.
6) New starting compound: 2-Oxobutanoate => (S)-2-Aceto-2-hydroxybutanoate. Pyruvate + 2-Oxobutanoate <=> (S)-2-Aceto-2-hydroxybutanoate + CO2 (R08648, EC 2.2.1.6). Catalysed by acetolactate synthase I/II/III large subunit: DU500_01500, DU500_05310, ilvB; acetolactate synthase I/III small subunit: DU500_13660.
7) (S)-2-Aceto-2-hydroxybutanoate <=> (R)-3-Hydroxy-3-methyl-2-oxopentanoate (R05069, EC 1.1.1.86). Catalysed by ketol-acid reductoisomerase: DU500_13655.
8) (R)-3-Hydroxy-3-methyl-2-oxopentanoate => (R)-2,3-Dihydroxy-3-methylpentanoate. (R)-2,3-Dihydroxy-3-methylpentanoate + NADP+ <=> (R)-3-Hydroxy-3-methyl-2-oxopentanoate + NADPH + H+ (R05068, EC 1.1.1.86). Catalysed by ketol-acid reductoisomerase: DU500_13655.
9) (R)-2,3-Dihydroxy-3-methylpentanoate => (S)-3-Methyl-2-oxopentanoic acid. (R)-2,3-Dihydroxy-3-methylpentanoate <=> (S)-3-Methyl-2-oxopentanoic acid + H2O (R05070, EC 4.2.1.9). Catalysed by dihydroxy-acid dehydratase: ilvD.
10) (S)-3-Methyl-2-oxopentanoic acid <=> L-Isoleucine. L-Isoleucine + 2-Oxoglutarate <=> (S)-3-Methyl-2-oxopentanoic acid + L-Glutamate (R02199, EC 2.6.1.42). Catalysed by branched-chain amino acid aminotransferase: DU500_05355, DU500_09680, DU500_16970.

[Citrate cycle, first carbon oxidation, oxaloacetate => 2-oxoglutarate (module M00010, complete in this genome)]
1) Oxaloacetate + Acetyl-CoA => Citrate. Citrate + CoA <=> Acetyl-CoA + H2O + Oxaloacetate (R00351, EC 2.3.3.1, 2.3.3.5). Catalysed by citrate synthase: DU500_06685.
2) Citrate => Isocitrate. Citrate <=> cis-Aconitate + H2O (R01325, EC 4.2.1.3). Catalysed by aconitate hydratase: DU500_04570, DU500_04630. Then: Isocitrate <=> cis-Aconitate + H2O (R01900, EC 4.2.1.3). Catalysed by aconitate hydratase: DU500_04570, DU500_04630. Alternatively: Citrate <=> Isocitrate (R01324, EC 4.2.1.3). Catalysed by aconitate hydratase: DU500_04570, DU500_04630.
3) Isocitrate => 2-Oxoglutarate. Isocitrate + NADP+ <=> Oxalosuccinate + NADPH + H+ (R01899, EC 1.1.1.42). Catalysed by isocitrate dehydrogenase: icd (DU500_01050). Then: Oxalosuccinate <=> 2-Oxoglutarate + CO2 (R00268, EC 1.1.1.42). Catalysed by isocitrate dehydrogenase: icd. Alternatively: Isocitrate + NADP+ <=> 2-Oxoglutarate + CO2 + NADPH + H+ (R00267, EC 1.1.1.42). Catalysed by isocitrate dehydrogenase: icd.

[Ornithine biosynthesis, mediated by LysW, glutamate => ornithine (module M00763, complete in this genome)]
1) L-Glutamate => LysW-L-glutamate. L-Glutamate + alpha-Aminoadipate carrier protein LysW + ATP <=> LysW-L-glutamate + ADP + Orthophosphate (R10929, EC 6.3.2.60). Catalysed by glutamate---[amino group carrier protein] ligase: lysX (DU500_03525).
2) LysW-L-glutamate => LysW-L-glutamyl 5-phosphate. LysW-L-glutamate + ATP <=> LysW-L-glutamyl 5-phosphate + ADP (R10930, EC 2.7.2.19). Catalysed by [amino group carrier protein]-L-2-aminoadipate/L-glutamate 6-kinase: DU500_03515.
3) LysW-L-glutamyl 5-phosphate => LysW-L-glutamate 5-semialdehyde. LysW-L-glutamyl 5-phosphate + NADPH + H+ <=> LysW-L-glutamate 5-semialdehyde + NADP+ + Orthophosphate (R10931, EC 1.2.1.106). Catalysed by [amino group carrier protein]-6-phospho-L-2-aminoadipate/5-phospho-L-glutamate reductase: DU500_03520.
4) LysW-L-glutamate 5-semialdehyde => LysW-L-ornithine. LysW-L-glutamate 5-semialdehyde + L-Glutamate <=> LysW-L-ornithine + 2-Oxoglutarate (R10932, EC 2.6.1.-). Catalysed by [amino-group carrier protein]-gamma-(L-lysyl/L-ornithyl)-L-glutamate aminotransferase: DU500_03510.
5) LysW-L-ornithine => L-Ornithine. LysW-L-ornithine + H2O <=> L-Ornithine + alpha-Aminoadipate carrier protein LysW (R10933, EC 3.5.1.132). Catalysed by [amino group carrier protein]-lysine/ornithine hydrolase: DU500_03505.

[Leucine biosynthesis, 2-oxoisovalerate => 2-oxoisocaproate (module M00432, complete in this genome)]
1) 3-Methyl-2-oxobutanoic acid + Acetyl-CoA => alpha-Isopropylmalate. alpha-Isopropylmalate + CoA <=> Acetyl-CoA + 3-Methyl-2-oxobutanoic acid + H2O (R01213, EC 2.3.3.13). Catalysed by 2-isopropylmalate synthase: DU500_13670.
2) alpha-Isopropylmalate => (2R,3S)-3-Isopropylmalate. alpha-Isopropylmalate <=> 2-Isopropylmaleate + H2O (R03968, EC 4.2.1.33). Catalysed by 3-isopropylmalate/(R)-2-methylmalate dehydratase large subunit: leuC (DU500_13645); 3-isopropylmalate/(R)-2-methylmalate dehydratase small subunit: leuD (DU500_13640). Then: (2R,3S)-3-Isopropylmalate <=> 2-Isopropylmaleate + H2O (R04001, EC 4.2.1.33). Catalysed by 3-isopropylmalate/(R)-2-methylmalate dehydratase large subunit: leuC; 3-isopropylmalate/(R)-2-methylmalate dehydratase small subunit: leuD.
3) (2R,3S)-3-Isopropylmalate => 4-Methyl-2-oxopentanoate. (2R,3S)-3-Isopropylmalate + NAD+ <=> (2S)-2-Isopropyl-3-oxosuccinate + NADH + H+ (R04426, EC 1.1.1.85). Catalysed by 3-isopropylmalate dehydrogenase: DU500_13635. Then: 4-Methyl-2-oxopentanoate + CO2 <=> (2S)-2-Isopropyl-3-oxosuccinate (R01652). Non-enzymatic.

[Lysine biosynthesis, mediated by LysW, 2-aminoadipate => lysine (module M00031, partly present)]
1) L-2-Aminoadipate => LysW-gamma-L-alpha-aminoadipate. Reaction R09775. No gene is listed for this step.
2) LysW-gamma-L-alpha-aminoadipate => LysW-gamma-L-alpha-aminoadipyl 6-phosphate. LysW-gamma-L-alpha-aminoadipate + ATP <=> LysW-gamma-L-alpha-aminoadipyl 6-phosphate + ADP (R09776, EC 2.7.2.17). Catalysed by [amino group carrier protein]-L-2-aminoadipate/L-glutamate 6-kinase: DU500_03515.
3) LysW-gamma-L-alpha-aminoadipyl 6-phosphate => LysW-gamma-L-alpha-aminoadipate 6-semialdehyde. LysW-gamma-L-alpha-aminoadipyl 6-phosphate + NADPH + H+ <=> LysW-gamma-L-alpha-aminoadipate 6-semialdehyde + NADP+ + Orthophosphate (R09777, EC 1.2.1.103). Catalysed by [amino group carrier protein]-6-phospho-L-2-aminoadipate/5-phospho-L-glutamate reductase: DU500_03520.
4) LysW-gamma-L-alpha-aminoadipate 6-semialdehyde => LysW-gamma-L-lysine. LysW-gamma-L-alpha-aminoadipate 6-semialdehyde + L-Glutamate <=> LysW-gamma-L-lysine + 2-Oxoglutarate (R09778, EC 2.6.1.118). Catalysed by [amino-group carrier protein]-gamma-(L-lysyl/L-ornithyl)-L-glutamate aminotransferase: DU500_03510.
5) LysW-gamma-L-lysine => L-Lysine. LysW-gamma-L-lysine + H2O <=> L-Lysine + alpha-Aminoadipate carrier protein LysW (R09779, EC 3.5.1.130). Catalysed by [amino group carrier protein]-lysine/ornithine hydrolase: DU500_03505.

[Isoleucine biosynthesis, pyruvate => 2-oxobutanoate (module M00535, partly present)]
1) Pyruvate => (R)-2-Methylmalate. Reaction R07399. No gene is listed for this step.
2) (R)-2-Methylmalate => 2-Methylmaleate. (R)-2-Methylmalate <=> 2-Methylmaleate + H2O (R03896, EC 4.2.1.35). Catalysed by 3-isopropylmalate/(R)-2-methylmalate dehydratase large subunit: leuC; 3-isopropylmalate/(R)-2-methylmalate dehydratase small subunit: leuD.
3) 2-Methylmaleate => D-erythro-3-Methylmalate. 2-Methylmaleate + H2O <=> D-erythro-3-Methylmalate (R03898, EC 4.2.1.35). Catalysed by 3-isopropylmalate/(R)-2-methylmalate dehydratase large subunit: leuC; 3-isopropylmalate/(R)-2-methylmalate dehydratase small subunit: leuD.
4) D-erythro-3-Methylmalate => 2-Oxobutanoate. 2-Oxobutanoate + CO2 + NADH + H+ <=> D-erythro-3-Methylmalate + NAD+ (R00994, EC 1.1.1.85). Catalysed by 3-isopropylmalate dehydrogenase: DU500_13635.

[Further reactions]
- N-Acetylornithine => L-Ornithine. N-Acetylornithine + H2O <=> Acetate + L-Ornithine (R00669, EC 3.5.1.16). Catalysed by acetylornithine deacetylase: DU500_00875.
- L-Aspartate => 4-Phospho-L-aspartate. ATP + L-Aspartate <=> ADP + 4-Phospho-L-aspartate (R00480, EC 2.7.2.4). Catalysed by aspartate kinase: DU500_03325.
- 4-Phospho-L-aspartate => L-Aspartate 4-semialdehyde. L-Aspartate 4-semialdehyde + Orthophosphate + NADP+ <=> 4-Phospho-L-aspartate + NADPH + H+ (R02291, EC 1.2.1.11). Catalysed by aspartate-semialdehyde dehydrogenase: asd (DU500_11115).
- Links 2-Oxoglutarate + L-Phenylalanine and L-Glutamate + Phenylpyruvate. L-Phenylalanine + 2-Oxoglutarate <=> Phenylpyruvate + L-Glutamate (R00694, EC 2.6.1.1). Catalysed by aspartate aminotransferase: DU500_07105, DU500_10895, DU500_12115.
- Links 2-Oxoglutarate + L-Tyrosine and L-Glutamate + 3-(4-Hydroxyphenyl)pyruvate. L-Tyrosine + 2-Oxoglutarate <=> 3-(4-Hydroxyphenyl)pyruvate + L-Glutamate (R00734, EC 2.6.1.1). Catalysed by aspartate aminotransferase: DU500_07105, DU500_10895, DU500_12115.
- 2-Oxoglutarate => Succinyl-CoA. 2 Reduced ferredoxin + Succinyl-CoA + CO2 + 2 H+ <=> 2 Oxidized ferredoxin + 2-Oxoglutarate + CoA (R01197, EC 1.2.7.11, 1.2.7.3). Catalysed by 2-oxoglutarate/2-oxoacid ferredoxin oxidoreductase subunit alpha: DU500_09840; 2-oxoglutarate/2-oxoacid ferredoxin oxidoreductase subunit beta: DU500_09835.
- 2-Oxoglutarate => Succinyl-CoA. 2-Oxoglutarate + CoA + NAD+ <=> Succinyl-CoA + CO2 + NADH + H+ (R08549, EC 1.2.1.105). Catalysed by dihydrolipoyl dehydrogenase: lpdA (DU500_02415).
- 2-Oxoadipate => Glutaryl-CoA. 2-Oxoadipate + CoA + NAD+ <=> Glutaryl-CoA + CO2 + NADH + H+ (R01933, EC 1.2.1.-). Catalysed by dihydrolipoyl dehydrogenase: lpdA.
- Pyruvate => Acetyl-CoA. Pyruvate + CoA + NAD+ <=> Acetyl-CoA + CO2 + NADH + H+ (R00209, EC 1.2.1.104). Catalysed by pyruvate dehydrogenase E1 component subunit alpha: pdhA (DU500_02500), pdhA (DU500_09610); pyruvate dehydrogenase E1 component subunit beta: DU500_02495; dihydrolipoyl dehydrogenase: lpdA; pyruvate dehydrogenase E2 component (dihydrolipoyllysine-residue acetyltransferase): DU500_02490.
- Pyruvate => Acetyl-CoA. 2 Reduced ferredoxin + Acetyl-CoA + CO2 + 2 H+ <=> 2 Oxidized ferredoxin + Pyruvate + CoA (R01196, EC 1.2.7.1, 1.2.7.11). Catalysed by pyruvate ferredoxin oxidoreductase alpha subunit: DU500_09330; pyruvate ferredoxin oxidoreductase beta subunit: DU500_09325; 2-oxoglutarate/2-oxoacid ferredoxin oxidoreductase subunit alpha: DU500_09840; 2-oxoglutarate/2-oxoacid ferredoxin oxidoreductase subunit beta: DU500_09835.
- 3-Methyl-2-oxobutanoic acid => 2-Methylpropanoyl-CoA. 3-Methyl-2-oxobutanoic acid + CoA + NAD+ <=> 2-Methylpropanoyl-CoA + CO2 + NADH + H+ (R01210, EC 1.2.1.25). Catalysed by dihydrolipoyl dehydrogenase: lpdA.
- 2-Oxobutanoate => Propanoyl-CoA. 2 Oxidized ferredoxin + 2-Oxobutanoate + CoA <=> 2 Reduced ferredoxin + Propanoyl-CoA + CO2 + 2 H+ (R01199, EC 1.2.7.1). Catalysed by pyruvate ferredoxin oxidoreductase alpha subunit: DU500_09330; pyruvate ferredoxin oxidoreductase beta subunit: DU500_09325.
- 2-Oxobutanoate <=> (S)-2-Aminobutanoate. (S)-2-Aminobutanoate + 2-Oxoglutarate <=> 2-Oxobutanoate + L-Glutamate (R10991, EC 2.6.1.42). Catalysed by branched-chain amino acid aminotransferase: DU500_05355, DU500_09680, DU500_16970.
- (S)-3-Methyl-2-oxopentanoic acid => (S)-2-Methylbutanoyl-CoA. (S)-3-Methyl-2-oxopentanoic acid + CoA + NAD+ <=> (S)-2-Methylbutanoyl-CoA + CO2 + NADH + H+ (R03171, EC 1.2.1.25). Catalysed by dihydrolipoyl dehydrogenase: lpdA.
- Oxaloacetate <=> L-Aspartate. L-Aspartate + 2-Oxoglutarate <=> Oxaloacetate + L-Glutamate (R00355, EC 2.6.1.1). Catalysed by aspartate aminotransferase: DU500_07105, DU500_10895, DU500_12115.
- alpha-Isopropylmalate => (2R,3S)-3-Isopropylmalate. (2R,3S)-3-Isopropylmalate <=> alpha-Isopropylmalate (R10170, EC 4.2.1.33). Catalysed by 3-isopropylmalate/(R)-2-methylmalate dehydratase large subunit: leuC; 3-isopropylmalate/(R)-2-methylmalate dehydratase small subunit: leuD.
- (2R,3S)-3-Isopropylmalate => 4-Methyl-2-oxopentanoate. (2R,3S)-3-Isopropylmalate + NAD+ <=> 4-Methyl-2-oxopentanoate + CO2 + NADH + H+ (R10052, EC 1.1.1.85). Catalysed by 3-isopropylmalate dehydrogenase: DU500_13635.
- 4-Methyl-2-oxopentanoate <=> L-Leucine. L-Leucine + 2-Oxoglutarate <=> 4-Methyl-2-oxopentanoate + L-Glutamate (R01090, EC 2.6.1.42). Catalysed by branched-chain amino acid aminotransferase: DU500_05355, DU500_09680, DU500_16970.
- 4-Methyl-2-oxopentanoate => 3-Methylbutanoyl-CoA. 4-Methyl-2-oxopentanoate + CoA + NAD+ <=> 3-Methylbutanoyl-CoA + CO2 + NADH + H+ (R01651, EC 1.2.1.25). Catalysed by dihydrolipoyl dehydrogenase: lpdA.
- L-Alanine <=> Pyruvate. L-Alanine + Glyoxylate <=> Pyruvate + Glycine (R00369, EC 2.6.1.44). Catalysed by alanine-glyoxylate transaminase / serine-glyoxylate transaminase / serine-pyruvate transaminase: DU500_09210.
- 2-(2'-Methylthio)ethylmalic acid <=> 3-(2'-Methylthio)ethylmalic acid (R08620, EC 4.2.1.170). Catalysed by 3-isopropylmalate/(R)-2-methylmalate dehydratase large subunit: leuC.
- Links 2-Oxo-5-methylthiopentanoic acid and Homomethionine. 2-Oxo-5-methylthiopentanoic acid + L-Amino acid <=> Homomethionine + 2-Oxo acid (R08622, EC 2.6.1.-). Catalysed by branched-chain amino acid aminotransferase: DU500_05355, DU500_09680, DU500_16970.
- 2-(3'-Methylthio)propylmalic acid <=> 3-(3'-Methylthio)propylmalic acid (R08624, EC 4.2.1.170). Catalysed by 3-isopropylmalate/(R)-2-methylmalate dehydratase large subunit: leuC.
- Links 2-Oxo-6-methylthiohexanoic acid and Dihomomethionine. 2-Oxo-6-methylthiohexanoic acid + L-Amino acid <=> Dihomomethionine + 2-Oxo acid (R08626, EC 2.6.1.-). Catalysed by branched-chain amino acid aminotransferase: DU500_05355, DU500_09680, DU500_16970.
- 2-(4'-Methylthio)butylmalic acid <=> 3-(4'-Methylthio)butylmalic acid (R08628, EC 4.2.1.170). Catalysed by 3-isopropylmalate/(R)-2-methylmalate dehydratase large subunit: leuC.
- 2-(5'-Methylthio)pentylmalic acid <=> 3-(5'-Methylthio)pentylmalic acid (R08634, EC 4.2.1.170). Catalysed by 3-isopropylmalate/(R)-2-methylmalate dehydratase large subunit: leuC.
- 2-(6'-Methylthio)hexylmalic acid <=> 3-(6'-Methylthio)hexylmalic acid (R08641, EC 4.2.1.170). Catalysed by 3-isopropylmalate/(R)-2-methylmalate dehydratase large subunit: leuC.
- 2-(7'-Methylthio)heptylmalic acid <=> 3-(7'-Methylthio)heptylmalic acid (R08645, EC 4.2.1.170). Catalysed by 3-isopropylmalate/(R)-2-methylmalate dehydratase large subunit: leuC.

[Modules complete in this genome]
- Valine/isoleucine biosynthesis, pyruvate => valine / 2-oxobutanoate => isoleucine (M00019)
- Citrate cycle, first carbon oxidation, oxaloacetate => 2-oxoglutarate (M00010)
- Citrate cycle, second carbon oxidation, 2-oxoglutarate => oxaloacetate (M00011)
- Ornithine biosynthesis, mediated by LysW, glutamate => ornithine (M00763)
- Leucine biosynthesis, 2-oxoisovalerate => 2-oxoisocaproate (M00432)
- Pyruvate oxidation, pyruvate => acetyl-CoA (M00307)

[Related pathways]
- Citrate cycle (TCA cycle); Arginine biosynthesis; Alanine, aspartate and glutamate metabolism; Glycine, serine and threonine metabolism; Cysteine and methionine metabolism; Valine, leucine and isoleucine biosynthesis; Lysine biosynthesis; Lysine degradation; Pyruvate metabolism; Propanoate metabolism; Methane metabolism
